Generated by homology with MetaCyc database (JunGeng/Microbiota-D3): Calvin-Benson-Bassham cycle
Organism: Phocaeicola vulgatus ATCC 8482
6 reactions and 7 genes.

1. fructose-bisphosphate aldolase;fructose-1,6-bisphosphate aldolase;D-fructose-1,6-bisphosphate D-glyceraldehyde-3-phosphate-lyase (glycerone-phosphate-forming);fructose bisphosphate aldolase;D-fructose 1,6-bisphosphate aldolase, EC 4.1.2.13
   beta-D-fructose 1,6-bisphosphate ⇌ glycerone phosphate + D-glyceraldehyde 3-phosphate  (system)
   Genes: BVU_RS17660 [WP_005842445.1] or BVU_RS09595 [WP_011965373.1]

2. transketolase;D-fructose 6-phosphate:D-glyceraldehyde-3-phosphate glycolaldehydetransferase, EC 2.2.1.1
   D-erythrose 4-phosphate + D-xylulose 5-phosphate ⇌ beta-D-fructofuranose 6-phosphate + D-glyceraldehyde 3-phosphate  (system)
   Genes: BVU_RS01835 [WP_011964721.1] or BVU_RS11660 [WP_011965558.1]

3. transketolase;sedoheptulose-7-phosphate:D-glyceraldehyde-3-phosphate glycoaldehyde transferase, EC 2.2.1.1
   Sedoheptulose7-phosphate + D-glyceraldehyde 3-phosphate ⇌ ribose-5-phosphate + D-xylulose 5-phosphate  (system)
   Genes: BVU_RS01835 [WP_011964721.1] or BVU_RS11660 [WP_011965558.1]

4. ribose-5-phosphate isomerase;ribose-5-phosphate isomerase A;ribose 5-phosphate isomerase, EC 5.3.1.6
   ribose-5-phosphate ⇌ D-ribulose 5-phosphate  (system)
   Genes: rpiB [WP_005846184.1]

5. ribulose-phosphate 3-epimerase;ribulose phosphate 3-epimerase;pentose-5-phosphate 3-epimerase, EC 5.1.3.1
   D-ribulose 5-phosphate ⇌ D-xylulose 5-phosphate  (system)
   Genes: rpe [WP_005842952.1]

6. phosphoglycerate kinase;3-phosphoglycerate kinase, EC 2.7.2.3
   ATP + 3-phospho-D-glycerate ⇌ ADP + 3-phospho-D-glyceroyl-phosphate  (system)
   Genes: BVU_RS11105 [WP_005848791.1]